One subsystem of modelSCE_hLF (edkerk/pcSecYeastSpecies), a genome-scale metabolic model of Saccharomyces cerevisiae S288C: 9745 reactions and 290 genes (part 1 of 43).
The model file names no subsystems; reactions are grouped by the subsystem or pathway that their identifiers have in BiGG, VMH, KEGG or MetaCyc, so a group may be only a fragment of its pathway.

- UDP-D-glucose [cytoplasm] => H+ [cytoplasm] + (1->3)-beta-D-glucan [cell envelope] + UDP [cytoplasm]. 1,3-beta-glucan synthase, encoded by GSC2 [YGR032W].
- (1->3)-beta-D-glucan [cell envelope] <=> (1->3)-beta-D-glucan [cytoplasm]. (1->3)-beta-D-glucan transport, no gene assigned.
- 0.748515 (1->3)-beta-D-glucan [cell envelope] + 0.250092 (1->6)-beta-D-glucan [cell envelope] + 0.138276 trehalose [cytoplasm] + 0.361415 glycogen [cytoplasm] + 0.71094 mannan [cytoplasm] => carbohydrate [cytoplasm]. carbohydrate pseudoreaction, no gene assigned.
- UDP-D-glucose [cytoplasm] => H+ [cytoplasm] + (1->3)-beta-D-glucan [cell envelope] + UDP [cytoplasm]. 1,3-beta-glucan synthase, encoded by FKS3 [YMR306W].
- UDP-D-glucose [cytoplasm] => H+ [cytoplasm] + (1->3)-beta-D-glucan [cell envelope] + UDP [cytoplasm]. 1,3-beta-glucan synthase, encoded by FKS1 [YLR342W] and ELO2 [YCR034W].
- UDP-D-glucose [cytoplasm] => H+ [cytoplasm] + UDP [cytoplasm] + (1->6)-beta-D-glucan [cell envelope]. 1,6-beta-glucan synthase, encoded by SKN1 [YGR143W].
- UDP-D-glucose [cytoplasm] => H+ [cytoplasm] + UDP [cytoplasm] + (1->6)-beta-D-glucan [cell envelope]. 1,6-beta-glucan synthase, encoded by KRE6 [YPR159W].
- 3 H+ [cytoplasm] + phosphate [mitochondrion] + ADP [mitochondrion] => 2 H+ [mitochondrion] + H2O [mitochondrion] + ATP [mitochondrion]. ATP synthase, encoded by ATP8 [Q0080] and ATP6 [Q0085] and OLI1 [Q0130] and ATP1 [YBL099W] and ATP3 [YBR039W] and ATP16 [YDL004W] and ATP5 [YDR298C] and TIM11 [YDR322C-A] and ATP17 [YDR377W] and ATP2 [YJR121W] and ATP7 [YKL016C] and ATP14 [YLR295C] and ATP18 [YML081C-A] and ATP4 [YPL078C] and ATP15 [YPL271W].
- 3 H+ [cytoplasm] + phosphate [mitochondrion] + ADP [mitochondrion] => 2 H+ [mitochondrion] + H2O [mitochondrion] + ATP [mitochondrion]. ATP synthase, encoded by ATP8 [Q0080] and ATP6 [Q0085] and OLI1 [Q0130] and ATP1 [YBL099W] and ATP3 [YBR039W] and ATP16 [YDL004W] and ATP5 [YDR298C] and ATP17 [YDR377W] and ATP2 [YJR121W] and ATP7 [YKL016C] and ATP14 [YLR295C] and ATP18 [YML081C-A] and ATP4 [YPL078C] and ATP15 [YPL271W] and ATP20 [YPR020W].
- 3 H+ [cytoplasm] + phosphate [mitochondrion] + ADP [mitochondrion] => 2 H+ [mitochondrion] + H2O [mitochondrion] + ATP [mitochondrion]. ATP synthase, encoded by ATP8 [Q0080] and ATP6 [Q0085] and OLI1 [Q0130] and ATP1 [YBL099W] and ATP3 [YBR039W] and ATP16 [YDL004W] and ATP5 [YDR298C] and TIM11 [YDR322C-A] and ATP17 [YDR377W] and ATP2 [YJR121W] and ATP7 [YKL016C] and ATP14 [YLR295C] and ATP18 [YML081C-A] and ATP4 [YPL078C] and ATP15 [YPL271W] and ATP12 [YJL180C] and ATP10 [YLR393W] and ATP11 [YNL315C] and ATP19 [YOL077W-A] and VMA9 [YCL005W-A].
- H2O [cytoplasm] + ATP [cytoplasm] => phosphate [cytoplasm] + ADP [cytoplasm] + H+ [extracellular]. ATPase, cytosolic, encoded by PMP1 [YCR024C-A] and PMP2 [YEL017C-A] and PMA1 [YGL008C].
- H2O [cytoplasm] + ATP [cytoplasm] => phosphate [cytoplasm] + ADP [cytoplasm] + H+ [extracellular]. ATPase, cytosolic, encoded by PMP1 [YCR024C-A] and PMP2 [YEL017C-A] and PMA2 [YPL036W].
- H2O [cytoplasm] + ATP [cytoplasm] => phosphate [cytoplasm] + ADP [cytoplasm] + H+ [extracellular]. ATPase, cytosolic, encoded by YND1 [YER005W].
- H2O [cytoplasm] + chitin [cytoplasm] => H+ [cytoplasm] + acetate [cytoplasm] + chitosan [cell envelope]. chitin deacetylase, encoded by CDA1 [YLR307W].
- acetate [cytoplasm] => acetate [extracellular]. acetate transport, encoded by ADY2 [YCR010C].
- acetate [extracellular] => acetate [cytoplasm]. acetate transport, encoded by ADY2 [YCR010C].
- acetate [cytoplasm] <=> acetate [nucleus]. acetate transport, no gene assigned.
- acetate [cytoplasm] <=> acetate [endoplasmic reticulum]. acetate transport, no gene assigned.
- H2O [cytoplasm] + chitin [cytoplasm] => H+ [cytoplasm] + acetate [cytoplasm] + chitosan [cell envelope]. chitin deacetylase, encoded by CDA2 [YLR308W].
- H+ [cytoplasm] + NADH [cytoplasm] + ubiquinone-6 [mitochondrion] => NAD [cytoplasm] + ubiquinol-6 [mitochondrion]. NADH dehydrogenase, cytosolic/mitochondrial, encoded by NDE2 [YDL085W].
- H+ [cytoplasm] + NADH [cytoplasm] + ubiquinone-6 [mitochondrion] => NAD [cytoplasm] + ubiquinol-6 [mitochondrion]. NADH dehydrogenase, cytosolic/mitochondrial, encoded by NDE1 [YMR145C].
- H2O [cytoplasm] + ATP [cytoplasm] + taurocholic acid [cytoplasm] => H+ [cytoplasm] + phosphate [cytoplasm] + ADP [cytoplasm] + taurocholic acid [vacuole]. taurcholate via ABC system, encoded by YBT1 [YLL048C].
- H+ [cytoplasm] + H2O [cytoplasm] + ATP [cytoplasm] => phosphate [cytoplasm] + ADP [cytoplasm] + 2 H+ [Golgi]. V-ATPase, Golgi, encoded by VMA2 [YBR127C] and VMA1 [YDL185W] and VMA3 [YEL027W] and VMA8 [YEL051W] and VMA7 [YGR020C] and VMA16 [YHR026W] and VMA10 [YHR039C-A] and VMA5 [YKL080W] and VMA6 [YLR447C] and STV1 [YMR054W] and VMA4 [YOR332W] and VMA11 [YPL234C] and VMA13 [YPR036W].
- H+ [cytoplasm] + H2O [cytoplasm] + ATP [cytoplasm] => phosphate [cytoplasm] + ADP [cytoplasm] + 2 H+ [vacuole]. V-ATPase, vacuole, encoded by VMA2 [YBR127C] and VMA1 [YDL185W] and VMA3 [YEL027W] and VMA8 [YEL051W] and VMA7 [YGR020C] and VMA16 [YHR026W] and VMA10 [YHR039C-A] and VMA5 [YKL080W] and VMA6 [YLR447C] and VPH1 [YOR270C] and VMA4 [YOR332W] and VMA11 [YPL234C] and VMA13 [YPR036W].
- (R)-mevalonate [extracellular] <=> (R)-mevalonate [cytoplasm]. (R)-mevalonate transport, no gene assigned.
- (R,R)-2,3-butanediol [cytoplasm] <=> (R,R)-2,3-butanediol [extracellular]. (R,R)-butanediol transport, no gene assigned.
- 2-methylbutyl acetate [cytoplasm] => 2-methylbutyl acetate [extracellular]. 2-methylbutyl transport, no gene assigned.
- 3-hexaprenyl-4,5-dihydroxybenzoic acid [cytoplasm] <=> 3-hexaprenyl-4,5-dihydroxybenzoic acid [mitochondrion]. 3-hexaprenyl-4,5-dihydroxybenzoate transport, no gene assigned.
- H+ [extracellular] + gamma-aminobutyrate [extracellular] => H+ [cytoplasm] + gamma-aminobutyrate [cytoplasm]. 4-aminobutyrate transport, encoded by UGA4 [YDL210W].
- gamma-aminobutyrate [cytoplasm] <=> gamma-aminobutyrate [mitochondrion]. 4-aminobutyrate transport, no gene assigned.
- H+ [extracellular] + gamma-aminobutyrate [extracellular] => H+ [cytoplasm] + gamma-aminobutyrate [cytoplasm]. 4-aminobutyrate transport, encoded by PUT4 [YOR348C].
- H+ [extracellular] + 5-aminolevulinate [extracellular] => H+ [cytoplasm] + 5-aminolevulinate [cytoplasm]. 5-aminolevulinate transport, encoded by UGA4 [YDL210W].
- 5-aminolevulinate [cytoplasm] <=> 5-aminolevulinate [mitochondrion]. 5-aminolevulinate transport, no gene assigned.
- 5-formyltetrahydrofolic acid [extracellular] <=> 5-formyltetrahydrofolic acid [cytoplasm]. 5-formyltetrahydrofolic acid transport, no gene assigned.
- ethyl acetate [cytoplasm] => ethyl acetate [extracellular]. acetic ester transport, no gene assigned.
- H+ [extracellular] + adenine [extracellular] => H+ [cytoplasm] + adenine [cytoplasm]. adenine transport, encoded by FCY2 [YER056C].
- adenine [cytoplasm] <=> adenine [mitochondrion]. adenine transport, no gene assigned.
- H+ [extracellular] + adenine [extracellular] => H+ [cytoplasm] + adenine [cytoplasm]. adenine transport, encoded by FCY21 [YER060W].
- H+ [extracellular] + adenine [extracellular] => H+ [cytoplasm] + adenine [cytoplasm]. adenine transport, encoded by FCY22 [YER060W-A].
- H+ [extracellular] + adenine [extracellular] => H+ [cytoplasm] + adenine [cytoplasm]. adenine transport, encoded by TPN1 [YGL186C].
- H+ [extracellular] + adenosine [extracellular] => H+ [cytoplasm] + adenosine [cytoplasm]. adenosine transport, encoded by FUN26 [YAL022C].
- ATP [mitochondrion] + ADP [cytoplasm] => ATP [cytoplasm] + ADP [mitochondrion]. ADP/ATP transporter, encoded by PET9 [YBL030C].
- ATP [cytoplasm] + ADP [mitochondrion] => ATP [mitochondrion] + ADP [cytoplasm]. ADP/ATP transporter, encoded by PET9 [YBL030C].
- ATP [mitochondrion] + ADP [cytoplasm] => ATP [cytoplasm] + ADP [mitochondrion]. ADP/ATP transporter, encoded by AAC3 [YBR085W].
- ATP [cytoplasm] + ADP [mitochondrion] => ATP [mitochondrion] + ADP [cytoplasm]. ADP/ATP transporter, encoded by AAC3 [YBR085W].
- ATP [mitochondrion] + ADP [cytoplasm] => ATP [cytoplasm] + ADP [mitochondrion]. ADP/ATP transporter, encoded by AAC1 [YMR056C].
- ATP [cytoplasm] + ADP [mitochondrion] => ATP [mitochondrion] + ADP [cytoplasm]. ADP/ATP transporter, encoded by AAC1 [YMR056C].
- H+ [peroxisome] + ATP [cytoplasm] + ADP [peroxisome] => H+ [cytoplasm] + ADP [cytoplasm] + ATP [peroxisome]. ADP/ATP transporter, encoded by ANT1 [YPR128C].
- allantoate [extracellular] => allantoate [cytoplasm]. allantoate uniport, encoded by DAL5 [YJR152W].
- allantoin [extracellular] => allantoin [cytoplasm]. allantoin uniport, encoded by DAL4 [YIR028W].
- ammonium [extracellular] => ammonium [cytoplasm]. ammonia transport, encoded by ATO3 [YDR384C].
- ammonium [cytoplasm] => ammonium [extracellular]. ammonia transport, encoded by ATO3 [YDR384C].
- ammonium [extracellular] => ammonium [cytoplasm]. ammonia transport, encoded by MEP1 [YGR121C].
- ammonium [cytoplasm] => ammonium [extracellular]. ammonia transport, encoded by MEP1 [YGR121C].
- ammonium [extracellular] => ammonium [cytoplasm]. ammonia transport, encoded by MEP2 [YNL142W].
- ammonium [cytoplasm] => ammonium [extracellular]. ammonia transport, encoded by MEP2 [YNL142W].
- ammonium [extracellular] => ammonium [cytoplasm]. ammonia transport, encoded by MEP3 [YPR138C].
- ammonium [cytoplasm] => ammonium [extracellular]. ammonia transport, encoded by MEP3 [YPR138C].
- H+ [peroxisome] + ATP [cytoplasm] + AMP [peroxisome] => H+ [cytoplasm] + AMP [cytoplasm] + ATP [peroxisome]. AMP/ATP transporter, encoded by ANT1 [YPR128C].
- H+ [extracellular] + biotin [extracellular] => H+ [cytoplasm] + biotin [cytoplasm]. biotin uptake, encoded by VHT1 [YGR065C].
- ceramide-2' (C24) [endoplasmic reticulum] <=> ceramide-2' (C24) [Golgi]. ceramide-2' (sphinganine:n-C24:0OH) transport, no gene assigned.
- ceramide-2' (C24) [Golgi] + 1-phosphatidyl-1D-myo-inositol (1-16:0, 2-16:1) [Golgi membrane] => inositol-P-ceramide B' (C24) [Golgi] + diglyceride (1-16:0, 2-16:1) [Golgi membrane]. IPC synthase (PI (1-16:0, 2-16:1) ceramide-2' (C24)), encoded by KEI1 [YDR367W] and AUR1 [YKL004W].
- inositol-P-ceramide B' (C24) [Golgi] => 0.910264 inositol-P-ceramide backbone [Golgi] + 0.284483 C18:0 chain [cytoplasm] + 0.368644 C24:0 chain [cytoplasm]. inositol-P-ceramide B' (C24) [Golgi] SLIME rxn, no gene assigned.
- inositol-P-ceramide backbone [Golgi] => inositol-P-ceramide backbone [cytoplasm]. inositol-P-ceramide transport, no gene assigned.
- inositol-P-ceramide B' (C24) [Golgi] <=> inositol-P-ceramide B' (C24) [endoplasmic reticulum]. IPC transport, no gene assigned.
- diglyceride (1-16:0, 2-16:1) [endoplasmic reticulum membrane] <=> diglyceride (1-16:0, 2-16:1) [Golgi membrane]. diglyceride (1-16:0, 2-16:1) transport, ER membrane-Golgi membrane, no gene assigned.
- ceramide-2' (C24) [Golgi] + 1-phosphatidyl-1D-myo-inositol (1-16:1, 2-16:1) [Golgi membrane] => inositol-P-ceramide B' (C24) [Golgi] + diglyceride (1-16:1, 2-16:1) [Golgi membrane]. IPC synthase (PI (1-16:1, 2-16:1) ceramide-2' (C24)), encoded by KEI1 [YDR367W] and AUR1 [YKL004W].
- diglyceride (1-16:1, 2-16:1) [endoplasmic reticulum membrane] <=> diglyceride (1-16:1, 2-16:1) [Golgi membrane]. diglyceride (1-16:1, 2-16:1) transport, ER membrane-Golgi membrane, no gene assigned.
- ceramide-2' (C24) [Golgi] + 1-phosphatidyl-1D-myo-inositol (1-18:0, 2-16:1) [Golgi membrane] => inositol-P-ceramide B' (C24) [Golgi] + diglyceride (1-18:0, 2-16:1) [Golgi membrane]. IPC synthase (PI (1-18:0, 2-16:1) ceramide-2' (C24)), encoded by KEI1 [YDR367W] and AUR1 [YKL004W].
- diglyceride (1-18:0, 2-16:1) [endoplasmic reticulum membrane] <=> diglyceride (1-18:0, 2-16:1) [Golgi membrane]. diglyceride (1-18:0, 2-16:1) transport, ER membrane-Golgi membrane, no gene assigned.
- ceramide-2' (C24) [Golgi] + 1-phosphatidyl-1D-myo-inositol (1-18:1, 2-16:1) [Golgi membrane] => inositol-P-ceramide B' (C24) [Golgi] + diglyceride (1-18:1, 2-16:1) [Golgi membrane]. IPC synthase (PI (1-18:1, 2-16:1) ceramide-2' (C24)), encoded by KEI1 [YDR367W] and AUR1 [YKL004W].
- diglyceride (1-18:1, 2-16:1) [endoplasmic reticulum membrane] <=> diglyceride (1-18:1, 2-16:1) [Golgi membrane]. diglyceride (1-18:1, 2-16:1) transport, ER membrane-Golgi membrane, no gene assigned.
- ceramide-2' (C24) [Golgi] + 1-phosphatidyl-1D-myo-inositol (1-16:0, 2-18:1) [Golgi membrane] => inositol-P-ceramide B' (C24) [Golgi] + diglyceride (1-16:0, 2-18:1) [Golgi membrane]. IPC synthase (PI (1-16:0, 2-18:1) ceramide-2' (C24)), encoded by KEI1 [YDR367W] and AUR1 [YKL004W].
- diglyceride (1-16:0, 2-18:1) [endoplasmic reticulum membrane] <=> diglyceride (1-16:0, 2-18:1) [Golgi membrane]. diglyceride (1-16:0, 2-18:1) transport, ER membrane-Golgi membrane, no gene assigned.
- ceramide-2' (C24) [Golgi] + 1-phosphatidyl-1D-myo-inositol (1-16:1, 2-18:1) [Golgi membrane] => inositol-P-ceramide B' (C24) [Golgi] + diglyceride (1-16:1, 2-18:1) [Golgi membrane]. IPC synthase (PI (1-16:1, 2-18:1) ceramide-2' (C24)), encoded by KEI1 [YDR367W] and AUR1 [YKL004W].
- diglyceride (1-16:1, 2-18:1) [endoplasmic reticulum membrane] <=> diglyceride (1-16:1, 2-18:1) [Golgi membrane]. diglyceride (1-16:1, 2-18:1) transport, ER membrane-Golgi membrane, no gene assigned.
- ceramide-2' (C24) [Golgi] + 1-phosphatidyl-1D-myo-inositol (1-18:0, 2-18:1) [Golgi membrane] => inositol-P-ceramide B' (C24) [Golgi] + diglyceride (1-18:0, 2-18:1) [Golgi membrane]. IPC synthase (PI (1-18:0, 2-18:1) ceramide-2' (C24)), encoded by KEI1 [YDR367W] and AUR1 [YKL004W].
- diglyceride (1-18:0, 2-18:1) [endoplasmic reticulum membrane] <=> diglyceride (1-18:0, 2-18:1) [Golgi membrane]. diglyceride (1-18:0, 2-18:1) transport, ER membrane-Golgi membrane, no gene assigned.
- ceramide-2' (C24) [Golgi] + 1-phosphatidyl-1D-myo-inositol (1-18:1, 2-18:1) [Golgi membrane] => inositol-P-ceramide B' (C24) [Golgi] + diglyceride (1-18:1, 2-18:1) [Golgi membrane]. IPC synthase (PI (1-18:1, 2-18:1) ceramide-2' (C24)), encoded by KEI1 [YDR367W] and AUR1 [YKL004W].
- diglyceride (1-18:1, 2-18:1) [endoplasmic reticulum membrane] <=> diglyceride (1-18:1, 2-18:1) [Golgi membrane]. diglyceride (1-18:1, 2-18:1) transport, ER membrane-Golgi membrane, no gene assigned.
- ceramide-2' (C24) [Golgi] => 0.284483 C18:0 chain [cytoplasm] + 0.368644 C24:0 chain [cytoplasm] + 0.668141 ceramide backbone [Golgi]. ceramide-2' (C24) [Golgi] SLIME rxn, no gene assigned.
- ceramide backbone [Golgi] => ceramide backbone [cytoplasm]. ceramide transport, no gene assigned.
- ceramide-2' (C26) [endoplasmic reticulum] <=> ceramide-2' (C26) [Golgi]. ceramide-2' (sphinganine:n-C26:0OH) transport, no gene assigned.
- ceramide-2' (C26) [Golgi] + 1-phosphatidyl-1D-myo-inositol (1-16:0, 2-16:1) [Golgi membrane] => inositol-P-ceramide B' (C26) [Golgi] + diglyceride (1-16:0, 2-16:1) [Golgi membrane]. IPC synthase (PI (1-16:0, 2-16:1) ceramide-2' (C26)), encoded by KEI1 [YDR367W] and AUR1 [YKL004W].
- inositol-P-ceramide B' (C26) [Golgi] => 0.938317 inositol-P-ceramide backbone [Golgi] + 0.284483 C18:0 chain [cytoplasm] + 0.396698 C26:0 chain [cytoplasm]. inositol-P-ceramide B' (C26) [Golgi] SLIME rxn, no gene assigned.
- inositol-P-ceramide B' (C26) [Golgi] <=> inositol-P-ceramide B' (C26) [endoplasmic reticulum]. IPC transport, no gene assigned.
- ceramide-2' (C26) [Golgi] + 1-phosphatidyl-1D-myo-inositol (1-16:1, 2-16:1) [Golgi membrane] => inositol-P-ceramide B' (C26) [Golgi] + diglyceride (1-16:1, 2-16:1) [Golgi membrane]. IPC synthase (PI (1-16:1, 2-16:1) ceramide-2' (C26)), encoded by KEI1 [YDR367W] and AUR1 [YKL004W].
- ceramide-2' (C26) [Golgi] + 1-phosphatidyl-1D-myo-inositol (1-18:0, 2-16:1) [Golgi membrane] => inositol-P-ceramide B' (C26) [Golgi] + diglyceride (1-18:0, 2-16:1) [Golgi membrane]. IPC synthase (PI (1-18:0, 2-16:1) ceramide-2' (C26)), encoded by KEI1 [YDR367W] and AUR1 [YKL004W].
- ceramide-2' (C26) [Golgi] + 1-phosphatidyl-1D-myo-inositol (1-18:1, 2-16:1) [Golgi membrane] => inositol-P-ceramide B' (C26) [Golgi] + diglyceride (1-18:1, 2-16:1) [Golgi membrane]. IPC synthase (PI (1-18:1, 2-16:1) ceramide-2' (C26)), encoded by KEI1 [YDR367W] and AUR1 [YKL004W].
- ceramide-2' (C26) [Golgi] + 1-phosphatidyl-1D-myo-inositol (1-16:0, 2-18:1) [Golgi membrane] => inositol-P-ceramide B' (C26) [Golgi] + diglyceride (1-16:0, 2-18:1) [Golgi membrane]. IPC synthase (PI (1-16:0, 2-18:1) ceramide-2' (C26)), encoded by KEI1 [YDR367W] and AUR1 [YKL004W].
- ceramide-2' (C26) [Golgi] + 1-phosphatidyl-1D-myo-inositol (1-16:1, 2-18:1) [Golgi membrane] => inositol-P-ceramide B' (C26) [Golgi] + diglyceride (1-16:1, 2-18:1) [Golgi membrane]. IPC synthase (PI (1-16:1, 2-18:1) ceramide-2' (C26)), encoded by KEI1 [YDR367W] and AUR1 [YKL004W].
- ceramide-2' (C26) [Golgi] + 1-phosphatidyl-1D-myo-inositol (1-18:0, 2-18:1) [Golgi membrane] => inositol-P-ceramide B' (C26) [Golgi] + diglyceride (1-18:0, 2-18:1) [Golgi membrane]. IPC synthase (PI (1-18:0, 2-18:1) ceramide-2' (C26)), encoded by KEI1 [YDR367W] and AUR1 [YKL004W].
- ceramide-2' (C26) [Golgi] + 1-phosphatidyl-1D-myo-inositol (1-18:1, 2-18:1) [Golgi membrane] => inositol-P-ceramide B' (C26) [Golgi] + diglyceride (1-18:1, 2-18:1) [Golgi membrane]. IPC synthase (PI (1-18:1, 2-18:1) ceramide-2' (C26)), encoded by KEI1 [YDR367W] and AUR1 [YKL004W].
- ceramide-2' (C26) [Golgi] => 0.284483 C18:0 chain [cytoplasm] + 0.396698 C26:0 chain [cytoplasm] + 0.696195 ceramide backbone [Golgi]. ceramide-2' (C26) [Golgi] SLIME rxn, no gene assigned.
- ceramide-3 (C24) [endoplasmic reticulum] <=> ceramide-3 (C24) [Golgi]. ceramide-3 (Phytosphingosine:n-C24:0OH) transport, no gene assigned.
- ceramide-3 (C24) [Golgi] + 1-phosphatidyl-1D-myo-inositol (1-16:0, 2-16:1) [Golgi membrane] => inositol-P-ceramide C (C24) [Golgi] + diglyceride (1-16:0, 2-16:1) [Golgi membrane]. IPC synthase (PI (1-16:0, 2-16:1) ceramide-3 (C24)), encoded by KEI1 [YDR367W] and AUR1 [YKL004W].
- inositol-P-ceramide C (C24) [Golgi] => 0.926263 inositol-P-ceramide backbone [Golgi] + 0.284483 C18:0 chain [cytoplasm] + 0.368644 C24:0 chain [cytoplasm]. inositol-P-ceramide C (C24) [Golgi] SLIME rxn, no gene assigned.
- inositol-P-ceramide C (C24) [Golgi] <=> inositol-P-ceramide C (C24) [endoplasmic reticulum]. IPC transport, no gene assigned.
- ceramide-3 (C24) [Golgi] + 1-phosphatidyl-1D-myo-inositol (1-16:1, 2-16:1) [Golgi membrane] => inositol-P-ceramide C (C24) [Golgi] + diglyceride (1-16:1, 2-16:1) [Golgi membrane]. IPC synthase (PI (1-16:1, 2-16:1) ceramide-3 (C24)), encoded by KEI1 [YDR367W] and AUR1 [YKL004W].
- ceramide-3 (C24) [Golgi] + 1-phosphatidyl-1D-myo-inositol (1-18:0, 2-16:1) [Golgi membrane] => inositol-P-ceramide C (C24) [Golgi] + diglyceride (1-18:0, 2-16:1) [Golgi membrane]. IPC synthase (PI (1-18:0, 2-16:1) ceramide-3 (C24)), encoded by KEI1 [YDR367W] and AUR1 [YKL004W].
- ceramide-3 (C24) [Golgi] + 1-phosphatidyl-1D-myo-inositol (1-18:1, 2-16:1) [Golgi membrane] => inositol-P-ceramide C (C24) [Golgi] + diglyceride (1-18:1, 2-16:1) [Golgi membrane]. IPC synthase (PI (1-18:1, 2-16:1) ceramide-3 (C24)), encoded by KEI1 [YDR367W] and AUR1 [YKL004W].
- ceramide-3 (C24) [Golgi] + 1-phosphatidyl-1D-myo-inositol (1-16:0, 2-18:1) [Golgi membrane] => inositol-P-ceramide C (C24) [Golgi] + diglyceride (1-16:0, 2-18:1) [Golgi membrane]. IPC synthase (PI (1-16:0, 2-18:1) ceramide-3 (C24)), encoded by KEI1 [YDR367W] and AUR1 [YKL004W].
- ceramide-3 (C24) [Golgi] + 1-phosphatidyl-1D-myo-inositol (1-16:1, 2-18:1) [Golgi membrane] => inositol-P-ceramide C (C24) [Golgi] + diglyceride (1-16:1, 2-18:1) [Golgi membrane]. IPC synthase (PI (1-16:1, 2-18:1) ceramide-3 (C24)), encoded by KEI1 [YDR367W] and AUR1 [YKL004W].
- ceramide-3 (C24) [Golgi] + 1-phosphatidyl-1D-myo-inositol (1-18:0, 2-18:1) [Golgi membrane] => inositol-P-ceramide C (C24) [Golgi] + diglyceride (1-18:0, 2-18:1) [Golgi membrane]. IPC synthase (PI (1-18:0, 2-18:1) ceramide-3 (C24)), encoded by KEI1 [YDR367W] and AUR1 [YKL004W].
- ceramide-3 (C24) [Golgi] + 1-phosphatidyl-1D-myo-inositol (1-18:1, 2-18:1) [Golgi membrane] => inositol-P-ceramide C (C24) [Golgi] + diglyceride (1-18:1, 2-18:1) [Golgi membrane]. IPC synthase (PI (1-18:1, 2-18:1) ceramide-3 (C24)), encoded by KEI1 [YDR367W] and AUR1 [YKL004W].
- ceramide-3 (C24) [Golgi] => 0.284483 C18:0 chain [cytoplasm] + 0.368644 C24:0 chain [cytoplasm] + 0.684141 ceramide backbone [Golgi]. ceramide-3 (C24) [Golgi] SLIME rxn, no gene assigned.
- ceramide-3 (C26) [endoplasmic reticulum] <=> ceramide-3 (C26) [Golgi]. ceramide-3 (Phytosphingosine:n-C26:0OH) transport, no gene assigned.
- ceramide-3 (C26) [Golgi] + 1-phosphatidyl-1D-myo-inositol (1-16:0, 2-16:1) [Golgi membrane] => inositol-P-ceramide C (C26) [Golgi] + diglyceride (1-16:0, 2-16:1) [Golgi membrane]. IPC synthase (PI (1-16:0, 2-16:1) ceramide-3 (C26)), encoded by KEI1 [YDR367W] and AUR1 [YKL004W].
- inositol-P-ceramide C (C26) [Golgi] => 0.954317 inositol-P-ceramide backbone [Golgi] + 0.284483 C18:0 chain [cytoplasm] + 0.396698 C26:0 chain [cytoplasm]. inositol-P-ceramide C (C26) [Golgi] SLIME rxn, no gene assigned.
- inositol-P-ceramide C (C26) [Golgi] <=> inositol-P-ceramide C (C26) [endoplasmic reticulum]. IPC transport, no gene assigned.
- ceramide-3 (C26) [Golgi] + 1-phosphatidyl-1D-myo-inositol (1-16:1, 2-16:1) [Golgi membrane] => inositol-P-ceramide C (C26) [Golgi] + diglyceride (1-16:1, 2-16:1) [Golgi membrane]. IPC synthase (PI (1-16:1, 2-16:1) ceramide-3 (C26)), encoded by KEI1 [YDR367W] and AUR1 [YKL004W].
- ceramide-3 (C26) [Golgi] + 1-phosphatidyl-1D-myo-inositol (1-18:0, 2-16:1) [Golgi membrane] => inositol-P-ceramide C (C26) [Golgi] + diglyceride (1-18:0, 2-16:1) [Golgi membrane]. IPC synthase (PI (1-18:0, 2-16:1) ceramide-3 (C26)), encoded by KEI1 [YDR367W] and AUR1 [YKL004W].
- ceramide-3 (C26) [Golgi] + 1-phosphatidyl-1D-myo-inositol (1-18:1, 2-16:1) [Golgi membrane] => inositol-P-ceramide C (C26) [Golgi] + diglyceride (1-18:1, 2-16:1) [Golgi membrane]. IPC synthase (PI (1-18:1, 2-16:1) ceramide-3 (C26)), encoded by KEI1 [YDR367W] and AUR1 [YKL004W].
- ceramide-3 (C26) [Golgi] + 1-phosphatidyl-1D-myo-inositol (1-16:0, 2-18:1) [Golgi membrane] => inositol-P-ceramide C (C26) [Golgi] + diglyceride (1-16:0, 2-18:1) [Golgi membrane]. IPC synthase (PI (1-16:0, 2-18:1) ceramide-3 (C26)), encoded by KEI1 [YDR367W] and AUR1 [YKL004W].
- ceramide-3 (C26) [Golgi] + 1-phosphatidyl-1D-myo-inositol (1-16:1, 2-18:1) [Golgi membrane] => inositol-P-ceramide C (C26) [Golgi] + diglyceride (1-16:1, 2-18:1) [Golgi membrane]. IPC synthase (PI (1-16:1, 2-18:1) ceramide-3 (C26)), encoded by KEI1 [YDR367W] and AUR1 [YKL004W].
- ceramide-3 (C26) [Golgi] + 1-phosphatidyl-1D-myo-inositol (1-18:0, 2-18:1) [Golgi membrane] => inositol-P-ceramide C (C26) [Golgi] + diglyceride (1-18:0, 2-18:1) [Golgi membrane]. IPC synthase (PI (1-18:0, 2-18:1) ceramide-3 (C26)), encoded by KEI1 [YDR367W] and AUR1 [YKL004W].
- ceramide-3 (C26) [Golgi] + 1-phosphatidyl-1D-myo-inositol (1-18:1, 2-18:1) [Golgi membrane] => inositol-P-ceramide C (C26) [Golgi] + diglyceride (1-18:1, 2-18:1) [Golgi membrane]. IPC synthase (PI (1-18:1, 2-18:1) ceramide-3 (C26)), encoded by KEI1 [YDR367W] and AUR1 [YKL004W].
- ceramide-3 (C26) [Golgi] => 0.284483 C18:0 chain [cytoplasm] + 0.396698 C26:0 chain [cytoplasm] + 0.712194 ceramide backbone [Golgi]. ceramide-3 (C26) [Golgi] SLIME rxn, no gene assigned.
- CoA [cytoplasm] => CoA [mitochondrion]. coenzyme A transport, encoded by LEU5 [YHR002W].
- H+ [extracellular] + cytidine [extracellular] => H+ [cytoplasm] + cytidine [cytoplasm]. cytidine transport, encoded by FUN26 [YAL022C].
- H+ [extracellular] + cytosine [extracellular] => H+ [cytoplasm] + cytosine [cytoplasm]. cytosine transport, encoded by FCY2 [YER056C].
- H+ [extracellular] + cytosine [extracellular] => H+ [cytoplasm] + cytosine [cytoplasm]. cytosine transport, encoded by FCY21 [YER060W].
- H+ [extracellular] + cytosine [extracellular] => H+ [cytoplasm] + cytosine [cytoplasm]. cytosine transport, encoded by FCY22 [YER060W-A].
- H+ [extracellular] + cytosine [extracellular] => H+ [cytoplasm] + cytosine [cytoplasm]. cytosine transport, encoded by TPN1 [YGL186C].
- H+ [extracellular] + D-fructose [extracellular] => H+ [cytoplasm] + D-fructose [cytoplasm]. D-fructose transport, encoded by HXT15 [YDL245C].
- D-fructose [cytoplasm] => D-fructose [vacuole]. Probable metabolite transport protein YBR241C, encoded by VVS1 [YBR241C].
- D-fructose [vacuole] => D-fructose [cytoplasm]. Probable metabolite transport protein YBR241C, encoded by VVS1 [YBR241C].
- D-fructose [cytoplasm] => D-fructose [vacuole]. Probable metabolite transport protein YBR241C, encoded by VPS73 [YGL104C].
- D-fructose [vacuole] => D-fructose [cytoplasm]. Probable metabolite transport protein YBR241C, encoded by VPS73 [YGL104C].
- H+ [extracellular] + D-fructose [extracellular] => H+ [cytoplasm] + D-fructose [cytoplasm]. D-fructose transport, encoded by HXT8 [YJL214W].
- H+ [extracellular] + D-fructose [extracellular] => H+ [cytoplasm] + D-fructose [cytoplasm]. D-fructose transport, encoded by HXT9 [YJL219W].
- H+ [extracellular] + D-fructose [extracellular] => H+ [cytoplasm] + D-fructose [cytoplasm]. D-fructose transport, encoded by HXT16 [YJR158W].
- H+ [extracellular] + D-fructose [extracellular] => H+ [cytoplasm] + D-fructose [cytoplasm]. D-fructose transport, encoded by HXT2 [YMR011W].
- H+ [extracellular] + D-fructose [extracellular] => H+ [cytoplasm] + D-fructose [cytoplasm]. D-fructose transport, encoded by HXT17 [YNR072W].
- H+ [extracellular] + D-fructose [extracellular] => H+ [cytoplasm] + D-fructose [cytoplasm]. D-fructose transport, encoded by HXT11 [YOL156W].
- H+ [extracellular] + D-fructose [extracellular] => H+ [cytoplasm] + D-fructose [cytoplasm]. D-fructose transport, encoded by HXT7 [YDR342C].
- H+ [extracellular] + D-fructose [extracellular] => H+ [cytoplasm] + D-fructose [cytoplasm]. D-fructose transport, encoded by HXT6 [YDR343C].
- H+ [extracellular] + D-fructose [extracellular] => H+ [cytoplasm] + D-fructose [cytoplasm]. D-fructose transport, encoded by HXT3 [YDR345C].
- H+ [extracellular] + D-fructose [extracellular] => H+ [cytoplasm] + D-fructose [cytoplasm]. D-fructose transport, encoded by HXT13 [YEL069C].
- H+ [extracellular] + D-fructose [extracellular] => H+ [cytoplasm] + D-fructose [cytoplasm]. D-fructose transport, encoded by HXT10 [YFL011W].
- H+ [extracellular] + D-fructose [extracellular] => H+ [cytoplasm] + D-fructose [cytoplasm]. D-fructose transport, encoded by HXT4 [YHR092C].
- H+ [extracellular] + D-fructose [extracellular] => H+ [cytoplasm] + D-fructose [cytoplasm]. D-fructose transport, encoded by HXT1 [YHR094C].
- H+ [extracellular] + D-fructose [extracellular] => H+ [cytoplasm] + D-fructose [cytoplasm]. D-fructose transport, encoded by HXT5 [YHR096C].
- H+ [extracellular] + D-galactose [extracellular] => H+ [cytoplasm] + D-galactose [cytoplasm]. D-galactose transport, encoded by STL1 [YDR536W].
- D-galactose [cytoplasm] => D-galactose [vacuole]. Probable metabolite transport protein YBR241C, encoded by VVS1 [YBR241C].
- D-galactose [vacuole] => D-galactose [cytoplasm]. Probable metabolite transport protein YBR241C, encoded by VVS1 [YBR241C].
- D-galactose [cytoplasm] => D-galactose [vacuole]. Probable metabolite transport protein YBR241C, encoded by VPS73 [YGL104C].
- D-galactose [vacuole] => D-galactose [cytoplasm]. Probable metabolite transport protein YBR241C, encoded by VPS73 [YGL104C].
- H+ [extracellular] + D-galactose [extracellular] => H+ [cytoplasm] + D-galactose [cytoplasm]. D-galactose transport, encoded by HXT10 [YFL011W].
- H+ [extracellular] + D-galactose [extracellular] => H+ [cytoplasm] + D-galactose [cytoplasm]. D-galactose transport, encoded by HXT9 [YJL219W].
- H+ [extracellular] + D-galactose [extracellular] => H+ [cytoplasm] + D-galactose [cytoplasm]. D-galactose transport, encoded by GAL2 [YLR081W].
- H+ [extracellular] + D-galactose [extracellular] => H+ [cytoplasm] + D-galactose [cytoplasm]. D-galactose transport, encoded by HXT14 [YNL318C].
- H+ [extracellular] + D-galactose [extracellular] => H+ [cytoplasm] + D-galactose [cytoplasm]. D-galactose transport, encoded by HXT11 [YOL156W].
- H+ [extracellular] + D-mannose [extracellular] => H+ [cytoplasm] + D-mannose [cytoplasm]. D-mannose transport, encoded by HXT15 [YDL245C].
- D-mannose [cytoplasm] <=> D-mannose [endoplasmic reticulum]. D_mannose transport, no gene assigned.
- H+ [extracellular] + D-mannose [extracellular] => H+ [cytoplasm] + D-mannose [cytoplasm]. D-mannose transport, encoded by HXT8 [YJL214W].
- H+ [extracellular] + D-mannose [extracellular] => H+ [cytoplasm] + D-mannose [cytoplasm]. D-mannose transport, encoded by HXT9 [YJL219W].
- H+ [extracellular] + D-mannose [extracellular] => H+ [cytoplasm] + D-mannose [cytoplasm]. D-mannose transport, encoded by HXT16 [YJR158W].
- H+ [extracellular] + D-mannose [extracellular] => H+ [cytoplasm] + D-mannose [cytoplasm]. D-mannose transport, encoded by HXT2 [YMR011W].
- H+ [extracellular] + D-mannose [extracellular] => H+ [cytoplasm] + D-mannose [cytoplasm]. D-mannose transport, encoded by HXT17 [YNR072W].
- H+ [extracellular] + D-mannose [extracellular] => H+ [cytoplasm] + D-mannose [cytoplasm]. D-mannose transport, encoded by HXT11 [YOL156W].
- H+ [extracellular] + D-mannose [extracellular] => H+ [cytoplasm] + D-mannose [cytoplasm]. D-mannose transport, encoded by HXT7 [YDR342C].
- H+ [extracellular] + D-mannose [extracellular] => H+ [cytoplasm] + D-mannose [cytoplasm]. D-mannose transport, encoded by HXT6 [YDR343C].
- H+ [extracellular] + D-mannose [extracellular] => H+ [cytoplasm] + D-mannose [cytoplasm]. D-mannose transport, encoded by HXT3 [YDR345C].
- H+ [extracellular] + D-mannose [extracellular] => H+ [cytoplasm] + D-mannose [cytoplasm]. D-mannose transport, encoded by HXT13 [YEL069C].
- H+ [extracellular] + D-mannose [extracellular] => H+ [cytoplasm] + D-mannose [cytoplasm]. D-mannose transport, encoded by HXT10 [YFL011W].
- H+ [extracellular] + D-mannose [extracellular] => H+ [cytoplasm] + D-mannose [cytoplasm]. D-mannose transport, encoded by HXT4 [YHR092C].
- H+ [extracellular] + D-mannose [extracellular] => H+ [cytoplasm] + D-mannose [cytoplasm]. D-mannose transport, encoded by HXT1 [YHR094C].
- H+ [extracellular] + D-mannose [extracellular] => H+ [cytoplasm] + D-mannose [cytoplasm]. D-mannose transport, encoded by HXT5 [YHR096C].
- FADH2 [mitochondrion] => FADH2 [cytoplasm]. fadH2 transport, encoded by FLX1 [YIL134W].
- folate [extracellular] <=> folate [cytoplasm]. folic acid transport, no gene assigned.
- D-glucose [extracellular] => D-glucose [cytoplasm]. glucose transport, encoded by HXT15 [YDL245C].
- D-glucose [cytoplasm] => D-glucose [vacuole]. glucose transport, vacuolar, encoded by VVS1 [YBR241C].
- D-glucose [vacuole] => D-glucose [cytoplasm]. glucose transport, vacuolar, encoded by VVS1 [YBR241C].
- D-glucose [cytoplasm] => D-glucose [vacuole]. glucose transport, vacuolar, encoded by VPS73 [YGL104C].
- D-glucose [vacuole] => D-glucose [cytoplasm]. glucose transport, vacuolar, encoded by VPS73 [YGL104C].
- D-glucose [cytoplasm] <=> D-glucose [endoplasmic reticulum]. D_glucose transport, no gene assigned.
- D-glucose [extracellular] => D-glucose [cytoplasm]. glucose transport, encoded by HXT1 [YHR094C].
- D-glucose [extracellular] => D-glucose [cytoplasm]. glucose transport, encoded by HXT5 [YHR096C].
- D-glucose [extracellular] => D-glucose [cytoplasm]. glucose transport, encoded by HXT8 [YJL214W].
- D-glucose [extracellular] => D-glucose [cytoplasm]. glucose transport, encoded by HXT9 [YJL219W].
- D-glucose [extracellular] => D-glucose [cytoplasm]. glucose transport, encoded by HXT16 [YJR158W].
- D-glucose [extracellular] => D-glucose [cytoplasm]. glucose transport, encoded by MPH3 [YJR160C].
- D-glucose [extracellular] => D-glucose [cytoplasm]. glucose transport, encoded by GAL2 [YLR081W].
- D-glucose [extracellular] => D-glucose [cytoplasm]. glucose transport, encoded by HXT2 [YMR011W].
- D-glucose [extracellular] => D-glucose [cytoplasm]. glucose transport, encoded by HXT17 [YNR072W].
- D-glucose [extracellular] => D-glucose [cytoplasm]. glucose transport, encoded by HXT11 [YOL156W].
- D-glucose [extracellular] => D-glucose [cytoplasm]. glucose transport, encoded by MPH2 [YDL247W].
- D-glucose [extracellular] => D-glucose [cytoplasm]. glucose transport, encoded by CIN10 [YDR387C].
- D-glucose [extracellular] => D-glucose [cytoplasm]. glucose transport, encoded by HXT7 [YDR342C].
- D-glucose [extracellular] => D-glucose [cytoplasm]. glucose transport, encoded by HXT6 [YDR343C].
- D-glucose [extracellular] => D-glucose [cytoplasm]. glucose transport, encoded by HXT3 [YDR345C].
- D-glucose [extracellular] => D-glucose [cytoplasm]. glucose transport, encoded by STL1 [YDR536W].
- D-glucose [extracellular] => D-glucose [cytoplasm]. glucose transport, encoded by HXT13 [YEL069C].
- D-glucose [extracellular] => D-glucose [cytoplasm]. glucose transport, encoded by HXT10 [YFL011W].
- D-glucose [extracellular] => D-glucose [cytoplasm]. glucose transport, encoded by HXT4 [YHR092C].
- glutathione [extracellular] => glutathione [cytoplasm]. glutathione transport, encoded by OPT1 [YJL212C].
- H2O [cytoplasm] + ATP [cytoplasm] + glutathione [cytoplasm] => H+ [cytoplasm] + phosphate [cytoplasm] + ADP [cytoplasm] + glutathione [vacuole]. reduced glutathione via ABC system, encoded by YCF1 [YDR135C].
- glutathione [vacuole] => glutathione [cytoplasm]. glutathione transport, encoded by YCF1 [YDR135C].
- glutathione [cytoplasm] => glutathione [vacuole]. glutathione transport, encoded by YCF1 [YDR135C].
- glutathione [vacuole] => glutathione [cytoplasm]. glutathione transport, encoded by BPT1 [YLL015W].
- glutathione [cytoplasm] => glutathione [vacuole]. glutathione transport, encoded by BPT1 [YLL015W].
- glutathione [cytoplasm] <=> glutathione [endoplasmic reticulum]. glutathione transport, no gene assigned.
- glycogen [cytoplasm] => glycogen [vacuole]. glycogen vacuolar 'transport' via autophagy, no gene assigned.
- H+ [cytoplasm] + GDP [mitochondrion] + GTP [cytoplasm] => H+ [mitochondrion] + GTP [mitochondrion] + GDP [cytoplasm]. GTP/GDP translocase, encoded by GGC1 [YDL198C].
- H+ [extracellular] + myo-inositol [extracellular] => H+ [cytoplasm] + myo-inositol [cytoplasm]. inositol transport, encoded by ITR1 [YDR497C].
- myo-inositol [cytoplasm] <=> myo-inositol [endoplasmic reticulum membrane]. myo-inositol transport, cytoplasm-ER membrane, no gene assigned.
- H+ [extracellular] + myo-inositol [extracellular] => H+ [cytoplasm] + myo-inositol [cytoplasm]. inositol transport, encoded by ITR2 [YOL103W].
- iron(2+) [extracellular] => iron(2+) [cytoplasm]. iron (II) transport, encoded by FET4 [YMR319C].
- iron(2+) [cytoplasm] => iron(2+) [mitochondrion]. iron (II) transport, encoded by MRS3 [YJL133W].
- iron(2+) [cytoplasm] => iron(2+) [mitochondrion]. iron (II) transport, encoded by MRS4 [YKR052C].
- H+ [cytoplasm] + NADP(+) [cytoplasm] + 2 iron(2+) [cytoplasm] => NADPH [cytoplasm] + 2 iron(3+) [extracellular]. Fe(II):NADP+ oxidoreductase, encoded by FRE8 [YLR047C].
- NADPH [cytoplasm] + 2 iron(3+) [extracellular] => H+ [cytoplasm] + NADP(+) [cytoplasm] + 2 iron(2+) [cytoplasm]. Fe(II):NADP+ oxidoreductase, encoded by FRE8 [YLR047C].
- H+ [cytoplasm] + NADP(+) [cytoplasm] + 2 iron(2+) [cytoplasm] => NADPH [cytoplasm] + 2 iron(3+) [extracellular]. Fe(II):NADP+ oxidoreductase, encoded by FRE2 [YKL220C].
- NADPH [cytoplasm] + 2 iron(3+) [extracellular] => H+ [cytoplasm] + NADP(+) [cytoplasm] + 2 iron(2+) [cytoplasm]. Fe(II):NADP+ oxidoreductase, encoded by FRE2 [YKL220C].
- H+ [cytoplasm] + NADP(+) [cytoplasm] + 2 iron(2+) [cytoplasm] => NADPH [cytoplasm] + 2 iron(3+) [extracellular]. Fe(II):NADP+ oxidoreductase, encoded by FRE1 [YLR214W].
- NADPH [cytoplasm] + 2 iron(3+) [extracellular] => H+ [cytoplasm] + NADP(+) [cytoplasm] + 2 iron(2+) [cytoplasm]. Fe(II):NADP+ oxidoreductase, encoded by FRE1 [YLR214W].
- H+ [cytoplasm] + NADP(+) [cytoplasm] + 2 iron(2+) [cytoplasm] => NADPH [cytoplasm] + 2 iron(3+) [extracellular]. Fe(II):NADP+ oxidoreductase, encoded by FRE4 [YNR060W].
- NADPH [cytoplasm] + 2 iron(3+) [extracellular] => H+ [cytoplasm] + NADP(+) [cytoplasm] + 2 iron(2+) [cytoplasm]. Fe(II):NADP+ oxidoreductase, encoded by FRE4 [YNR060W].
- H+ [cytoplasm] + NADP(+) [cytoplasm] + 2 iron(2+) [cytoplasm] => NADPH [cytoplasm] + 2 iron(3+) [extracellular]. Fe(II):NADP+ oxidoreductase, encoded by FRE7 [YOL152W].
- NADPH [cytoplasm] + 2 iron(3+) [extracellular] => H+ [cytoplasm] + NADP(+) [cytoplasm] + 2 iron(2+) [cytoplasm]. Fe(II):NADP+ oxidoreductase, encoded by FRE7 [YOL152W].
- H+ [cytoplasm] + NADP(+) [cytoplasm] + 2 iron(2+) [cytoplasm] => NADPH [cytoplasm] + 2 iron(3+) [extracellular]. Fe(II):NADP+ oxidoreductase, encoded by FRE3 [YOR381W].
- NADPH [cytoplasm] + 2 iron(3+) [extracellular] => H+ [cytoplasm] + NADP(+) [cytoplasm] + 2 iron(2+) [cytoplasm]. Fe(II):NADP+ oxidoreductase, encoded by FRE3 [YOR381W].
- H+ [cytoplasm] + NADP(+) [cytoplasm] + 2 iron(2+) [cytoplasm] => NADPH [cytoplasm] + 2 iron(3+) [extracellular]. Fe(II):NADP+ oxidoreductase, encoded by FRE5 [YOR384W].
- NADPH [cytoplasm] + 2 iron(3+) [extracellular] => H+ [cytoplasm] + NADP(+) [cytoplasm] + 2 iron(2+) [cytoplasm]. Fe(II):NADP+ oxidoreductase, encoded by FRE5 [YOR384W].
- H+ [cytoplasm] + NADP(+) [cytoplasm] + 2 iron(2+) [cytoplasm] => NADPH [cytoplasm] + 2 iron(3+) [vacuole]. Fe(II):NADP+ oxidoreductase, encoded by FRE6 [YLL051C].
- NADPH [cytoplasm] + 2 iron(3+) [vacuole] => H+ [cytoplasm] + NADP(+) [cytoplasm] + 2 iron(2+) [cytoplasm]. Fe(II):NADP+ oxidoreductase, encoded by FRE6 [YLL051C].
- NADP(+) [cytoplasm] <=> NADP(+) [endoplasmic reticulum]. NADP(+) transport, no gene assigned.

Subsystem: Transport